AAA023J06_SEED_model (joshamilton/Hamilton_acI_2017): Amino sugar and nucleotide sugar metabolism
Organism: an organism or community that the file does not name
3 reactions and 4 genes.
The model file names no subsystems; reactions are grouped by the subsystem or pathway that their identifiers have in BiGG, VMH, KEGG or MetaCyc, so a group may be only a fragment of its pathway.

1. N-Acetylneuraminate pyruvate-lyase (pyruvate-phosphorylating), EC 2.5.1.56
   H2O + N-Acetyl-D-mannosamine + Phosphoenolpyruvate -> H+ + Phosphate + Neu5Ac  (cytosol_0)
   Genes: AAA023J06_CDS_740

2. CTP:N-acylneuraminate cytidylyltransferase, EC 2.7.7.43
   Neu5Ac + CTP -> CMP-N-acetylneuraminate + PPi  (cytosol_0)
   Genes: AAA023J06_CDS_736

3. UDP-N-acetyl-D-glucosamine 4-epimerase, EC 5.1.3.7
   UDP-N-acetylglucosamine <-> UDP-N-acetyl-D-galactosamine  (cytosol_0)
   Genes: AAA023J06_CDS_1347 or AAA023J06_CDS_719